Galactose metabolism in Gardnerella vaginalis
Subsystem of 2702.436 (emmamglass/bacterialvaginosis_interactions), a genome-scale metabolic model of Gardnerella vaginalis. It holds 5 reactions and 8 genes.
The model file names no subsystems; reactions are grouped by the subsystem or pathway that their identifiers have in BiGG, VMH, KEGG or MetaCyc, so a group may be only a fragment of its pathway.
Identifiers like gva:HMPREF0424_1119 are KEGG genes, often of other species, which seem to stand in for this genome's matching genes.

1. 4-epimerase (rxn38829_c), EC 5.1.3.2
   UDP-glucose ⇌ UDP-galactose  (cytosol)
   Genes: gva:HMPREF0424_1119 or con:TQ29_09885

2. UDPglucose:alpha-D-galactose-1-phosphate uridylyltransferase (rxn00701_c), EC 2.7.7.12
   D-Galactose 1-phosphate + UDP-glucose ⇌ UDP-galactose + Glucose-1-phosphate  (cytosol)
   Genes: gvg:HMPREF0421_21097

3. UDP-D-galactopyranose furanomutase (rxn00358_c), EC 5.4.99.9
   UDP-galactose ⇌ UDP-D-galacto-1,4-furanose  (cytosol)
   Genes: gvg:HMPREF0421_20414 or lacy:A4V08_23345

4. Sucrose Alpha-Glucohydrolase (rxn33488_c), EC 3.2.1.10, 3.2.1.20, 3.2.1.26
   Sucrose + H2O ⇌ D-Fructose + ALPHA-D-GLUCOSE  (cytosol)
   Genes: gwc:GWCH70_0704 or gvh:HMPREF9231_0082

5. Lactose galactohydrolase (rxn35560_c), EC 3.2.1.108
   beta-Lactose + H2O ⇌ beta D-Galactose + ALPHA-D-GLUCOSE  (cytosol)
   Genes: lrs:PX52LOC_03356